Cardiolipin Biosynthesis CL(i-12:0/a-25:0/i-21:0/18:2(9Z,11Z))[rac] (SMP0551097)

Organism: Bos taurus
Category: Metabolite Pathway / Metabolic
Propagated by homology from SMP0372182

Reactions among these elements
1. Dihydroxyacetone phosphate + NADH => Glycerol 3-phosphate + NAD; enzyme: Glycerol-3-phosphate dehydrogenase [NAD(+)], cytoplasmic (GPD1)
2. Isododecanoyl-CoA + Glycerol 3-phosphate => Coenzyme A + LysoPA(i-12:0/0:0); enzyme: Glycerol-3-phosphate acyltransferase
3. LysoPA(i-12:0/0:0) + Anteisopentacosanoyl-CoA => PA(i-12:0/a-25:0) + Coenzyme A; enzyme: 1-Acyl-sn-glycerol-3-phosphate acyltransferase epsilon
4. Cytidine triphosphate + PA(i-12:0/a-25:0) => Pyrophosphate + CDP-DG(i-12:0/a-25:0); enzyme: Phosphatidate cytidylyltransferase 2
5. CDP-DG(i-12:0/a-25:0) + Glycerol 3-phosphate => PGP(i-12:0/a-25:0) + Cytidine monophosphate; enzyme: CDP-diacylglycerol--glycerol-3-phosphate 3-phosphatidyltransferase, mitochondrial

Proteins
Glycerol-3-phosphate dehydrogenase [NAD(+)], cytoplasmic (GPD1, Q5EA88); Glycerol-3-phosphate dehydrogenase [NAD(+)], cytoplasmic (GPD1, Q2HJE6); Phosphatidate cytidylyltransferase 2 (CDS2, A0JNC1); CDP-diacylglycerol--glycerol-3-phosphate 3-phosphatidyltransferase, mitochondrial (PGS1, Q2KJ28); Glycerol-3-phosphate acyltransferase; 1-Acyl-sn-glycerol-3-phosphate acyltransferase epsilon; Phosphatidylglycerophosphatase and protein-tyrosine phosphatase 1; Cardiolipin synthase

Genes in the diagram
GPAM, AGPAT4, PTPMT1, CRLS1

Metabolites
Anteisopentacosanoyl-CoA; CDP-DG(i-12:0/a-25:0); CDP-DG(i-21:0/18:2(9Z,11Z)); Coenzyme A; Cytidine monophosphate; Cytidine triphosphate; Dihydroxyacetone phosphate; Glycerol 3-phosphate; Hydrogen Ion; Isododecanoyl-CoA; LysoPA(i-12:0/0:0); NAD; NADH; PA(i-12:0/a-25:0); PG(16:0/16:0); PGP(i-12:0/a-25:0); Phosphate; Pyrophosphate; Water

Summary
Cardiolipin (CL) is an important component of the inner mitochondrial membrane where it constitutes about 20% of the total lipid composition. It is essential for the optimal function of numerous enzymes that are involved in mitochondrial energy metabolism (Wikipedia). Cardiolipin biosynthesis occurs mainly in the mitochondria, but there also exists an alternative synthesis route for CDP-diacylglycerol that takes place in the endoplasmic reticulum. This second route may supplement this pathway. All membrane-localized enzymes are coloured dark green in the image. First, dihydroxyacetone phosphate (or glycerone phosphate) from glycolysis is used by the cytosolic enzyme glycerol-3-phosphate dehydrogenase [NAD(+)] to synthesize sn-glycerol 3-phosphate. Second, the mitochondrial outer membrane enzyme glycerol-3-phosphate acyltransferase esterifies an acyl-group to the sn-1 position of sn-glycerol 3-phosphate to form 1-acyl-sn-glycerol 3-phosphate (lysophosphatidic acid or LPA). Third, the enzyme 1-acyl-sn-glycerol-3-phosphate acyltransferase converts LPA into phosphatidic acid (PA or 1,2-diacyl-sn-glycerol 3-phosphate) by esterifying an acyl-group to the sn-2 position of the glycerol backbone. PA is then transferred to the inner mitochondrial membrane to continue cardiolipin synthesis. Fourth, magnesium-dependent phosphatidate cytidylyltransferase catalyzes the conversion of PA into CDP-diacylglycerol. Fifth, CDP-diacylglycerol--glycerol-3-phosphate 3-phosphatidyltransferase synthesizes phosphatidylglycerophosphate (PGP). Sixth, phosphatidylglycerophosphatase and protein-tyrosine phosphatase dephosphorylates PGP to form phosphatidylglycerol (PG). Last, cardiolipin synthase catalyzes the synthesis of cardiolipin by transferring a phosphatidyl group from a second CDP-diacylglycerol to PG. It requires a divalent metal cation cofactor.

References
PMID 16305752, PMID 16276094, PMID 19393038